Pyrimidine metabolism in an organism or community that the file does not name
Subsystem of CHCC10675 (Chrats-Melkonian/mi_cheese), a genome-scale metabolic model of an organism or community that the file does not name. It holds 4 reactions and 3 genes.
The model file names no subsystems; reactions are grouped by the subsystem or pathway that their identifiers have in BiGG, VMH, KEGG or MetaCyc, so a group may be only a fragment of its pathway.

1. DCMP deaminase, EC 3.5.4.12
   DCMP + H+ + H2O <-> DUMP + Ammonium  (cytosol)
   Genes: CHCC10675_ID_7_18

2. Pyrimidine-nucleoside phosphorylase (cytosine), EC 2.4.2.2
   Cytosine + Alpha-D-Ribose 1-phosphate -> Cytidine + Phosphate  (cytosol)
   Genes: CHCC10675_ID_11_89

3. ITP:cytidine 5'-phosphotransferase, EC 2.7.1.48
   Cytidine + ITP -> CMP + H+ + IDP  (cytosol)
   Genes: CHCC10675_ID_29_71

4. Uridine kinase (ITP:Uridine), EC 2.7.1.48
   ITP + Uridine -> H+ + IDP + UMP  (cytosol)
   Genes: CHCC10675_ID_29_71